Aminobacterium_colombiense_DSM_12261_SEED_model (Waschina/gapseqEval): Purine metabolism
Organism: Aminobacterium colombiense DSM 12261
46 reactions and 28 genes.
The model file names no subsystems; reactions are grouped by the subsystem or pathway that their identifiers have in BiGG, VMH, KEGG or MetaCyc, so a group may be only a fragment of its pathway.

1. guanosine 3 5 bisdiphosphate 3 diphosphohydrolase (rxn00242_c0), EC 3.1.7.2
   H2O + Guanosine 3',5'-bis(diphosphate) -> PPi + GDP  (cytosol_0)
   Genes: fig|572547.3.peg.620

2. ATP:AMP phosphotransferase (rxn00097_c0), EC 2.7.4.3
   ATP + AMP + H+ <-> 2 ADP  (cytosol_0)
   Genes: fig|572547.3.peg.671

3. 2'-Deoxyguanosine 5'-monophosphate phosphohydrolase (rxn01445_c0), EC 3.1.3.5
   H2O + dGMP -> Phosphate + Deoxyguanosine  (cytosol_0)
   Genes: fig|572547.3.peg.1625

4. Deoxyguanosine:orthophosphate ribosyltransferase (rxn01446_c0), EC 2.4.2.1, 2.4.2.4
   Phosphate + Deoxyguanosine <-> Guanine + deoxyribose-1-phosphate  (cytosol_0)
   Genes: fig|572547.3.peg.1049

5. guanosine phosphate alpha D ribosyltransferase (rxn01548_c0), EC 2.4.2.1, 2.4.2.15
   Phosphate + Guanosine <-> Guanine + Ribose 1-phosphate  (cytosol_0)
   Genes: fig|572547.3.peg.1049

6. GMP diphosphate 5 phospho alpha D ribosyltransferase (rxn00915_c0), EC 2.4.2.22, 2.4.2.7, 2.4.2.8
   PRPP + Guanine -> PPi + H+ + GMP  (cytosol_0)
   Genes: fig|572547.3.peg.807 or fig|572547.3.peg.256

7. Guanosine 5'-monophosphate phosphohydrolase (rxn00913_c0), EC 3.1.3.5
   H2O + GMP -> Phosphate + Guanosine  (cytosol_0)
   Genes: fig|572547.3.peg.1625

8. ATP GMP phosphotransferase (rxn00239_c0), EC 2.7.4.8
   ATP + H+ + GMP <-> ADP + GDP  (cytosol_0)
   Genes: fig|572547.3.peg.1121 or fig|572547.3.peg.1121

9. inosine phosphate alpha D ribosyltransferase (rxn01358_c0), EC 2.4.2.1, 2.4.2.15
   Phosphate + Inosine <-> HYXN + Ribose 1-phosphate  (cytosol_0)
   Genes: fig|572547.3.peg.1049

10. IMP diphosphate phospho D ribosyltransferase (rxn00836_c0), EC 2.4.2.8
   PRPP + HYXN -> PPi + H+ + IMP  (cytosol_0)
   Genes: fig|572547.3.peg.807

11. IMP:L-aspartate ligase (GDP-forming) (rxn00838_c0), EC 6.3.4.4
   GTP + L-Aspartate + IMP -> Phosphate + GDP + 2 H+ + Adenylosuccinate  (cytosol_0)
   Genes: fig|572547.3.peg.1506

12. N6 1 2 dicarboxyethylAMP AMP lyase fumarate forming (rxn00800_c0), EC 4.3.2.2
   Adenylosuccinate <-> AMP + Fumarate  (cytosol_0)
   Genes: fig|572547.3.peg.1084 or fig|572547.3.peg.1084

13. 1 5 Phosphoribosyl 5 amino 4 N succinocarboxamide imidazole AMP lyase (rxn03136_c0), EC 4.3.2.2
   SAICAR <-> H+ + Fumarate + AICAR  (cytosol_0)
   Genes: fig|572547.3.peg.1084 or fig|572547.3.peg.1084

14. 10 Formyltetrahydrofolate 5 phosphoribosyl 5 amino 4 imidazolecarboxamide formyltransferase (rxn03137_c0), EC 2.1.2.3
   10-Formyltetrahydrofolate + AICAR <-> Tetrahydrofolate + FAICAR  (cytosol_0)
   Genes: fig|572547.3.peg.1205 and fig|572547.3.peg.1205

15. 10 Formyltetrahydrofolate 5 phosphoribosylglycinamide formyltransferase (rxn03004_c0), EC 2.1.2.2
   10-Formyltetrahydrofolate + GAR <-> H+ + Tetrahydrofolate + N-Formyl-GAR  (cytosol_0)
   Genes: fig|572547.3.peg.1204 or fig|572547.3.peg.1204

16. 5 Phosphoribosylformylglycinamide L glutamine amido ligase ADP forming (rxn03084_c0), EC 6.3.5.3
   H2O + ATP + L-Glutamine + N-Formyl-GAR -> ADP + Phosphate + L-Glutamate + H+ + 5'-Phosphoribosylformylglycinamidine  (cytosol_0)
   Genes: fig|572547.3.peg.1200 and fig|572547.3.peg.1201 and fig|572547.3.peg.1199

17. 2 Formamido N1 5 phosphoribosylacetamidine cyclo ligase ADP forming (rxn02937_c0), EC 6.3.3.1
   ATP + 5'-Phosphoribosylformylglycinamidine <-> ADP + Phosphate + H+ + AIR  (cytosol_0)
   Genes: fig|572547.3.peg.1203 or fig|572547.3.peg.1203

18. IMP 1,2-hydrolase (decyclizing) (rxn00832_c0), EC 2.1.2.3, 3.5.4.10
   H2O + IMP <-> FAICAR  (cytosol_0)
   Genes: fig|572547.3.peg.1205 and fig|572547.3.peg.1205

19. Inosine 5'-monophosphate phosphohydrolase (rxn00831_c0), EC 3.1.3.5, 3.1.3.99
   H2O + IMP -> Phosphate + Inosine  (cytosol_0)
   Genes: fig|572547.3.peg.1625

20. IMP:NAD+ oxidoreductase (rxn00834_c0), EC 1.1.1.205
   H2O + NAD + IMP <-> NADH + H+ + XMP  (cytosol_0)
   Genes: fig|572547.3.peg.1014

21. Xanthosine 5'-phosphate phosphohydrolase (rxn01961_c0), EC 3.1.3.5
   H2O + XMP -> Phosphate + Xanthosine  (cytosol_0)
   Genes: fig|572547.3.peg.1625

22. Xanthosine:orthophosphate ribosyltransferase (rxn01649_c0), EC 2.4.2.-, 2.4.2.1
   Phosphate + Xanthosine <-> XAN + Ribose 1-phosphate  (cytosol_0)
   Genes: fig|572547.3.peg.1049

23. XMP:pyrophosphate phosphoribosyltransferase (rxn01544_c0), EC 2.4.2.22, 2.4.2.8
   PRPP + XAN -> PPi + H+ + XMP  (cytosol_0)
   Genes: fig|572547.3.peg.807 or fig|572547.3.peg.256

24. Adenosine phosphate alpha D ribosyltransferase (rxn01138_c0), EC 2.4.2.1
   Phosphate + Adenosine <-> Adenine + Ribose 1-phosphate  (cytosol_0)
   Genes: fig|572547.3.peg.1049

25. Adenine aminohydrolase (rxn00926_c0), EC 3.5.4.2
   H2O + H+ + Adenine -> NH3 + HYXN  (cytosol_0)
   Genes: fig|572547.3.peg.771

26. Deoxyinosine:orthophosphate ribosyltransferase (rxn01985_c0), EC 2.4.2.1, 2.4.2.4
   Phosphate + Deoxyinosine <-> HYXN + deoxyribose-1-phosphate  (cytosol_0)
   Genes: fig|572547.3.peg.1049

27. Deoxyadenosine:orthophosphate ribosyltransferase (rxn01859_c0), EC 2.4.2.1
   Phosphate + Deoxyadenosine <-> Adenine + deoxyribose-1-phosphate  (cytosol_0)
   Genes: fig|572547.3.peg.1049

28. Adenosine ribohydrolase (rxn00927_c0), EC 3.2.2.1, 3.2.2.7, 3.2.2.8
   H2O + Adenosine <-> D-Ribose + Adenine  (cytosol_0)
   Genes: fig|572547.3.peg.1067

29. AMP diphosphate phospho D ribosyltransferase (rxn00139_c0), EC 2.4.2.7, 2.4.2.8
   PRPP + Adenine -> PPi + AMP + H+  (cytosol_0)
   Genes: fig|572547.3.peg.60

30. urate 3 ribonucleoside phosphate D ribosyltransferase (rxn06205_c0), EC 2.4.2.16
   Phosphate + Urate-3-ribonucleoside <-> Urate + Ribose 1-phosphate  (cytosol_0)
   Genes: fig|572547.3.peg.1048

31. 2 Deoxyguanosine 5 triphosphate oxydized thioredoxin 2 oxidoreductase (rxn05234_c0), EC 1.17.4.2
   GTP + trdrd -> H2O + dGTP + trdox  (cytosol_0)
   Genes: fig|572547.3.peg.1618

32. 5 phosphoribosylamine diphosphate phospho alpha D ribosyltransferase glutamate amidating (rxn00790_c0), EC 2.4.2.14
   H2O + L-Glutamine + PRPP -> PPi + L-Glutamate + H+ + 5-Phosphoribosylamine  (cytosol_0)
   Genes: fig|572547.3.peg.1202

33. 5-Phospho-D-ribosylamine:glycine ligase (ADP-forming) (rxn02895_c0), EC 6.3.4.13
   ATP + Glycine + 5-Phosphoribosylamine -> ADP + Phosphate + H+ + GAR  (cytosol_0)
   Genes: fig|572547.3.peg.1206

34. Adenosine 5'-monophosphate phosphohydrolase (rxn00132_c0), EC 3.1.3.5
   H2O + AMP -> Phosphate + Adenosine  (cytosol_0)
   Genes: fig|572547.3.peg.1625

35. ATP:adenosine 5'-phosphotransferase (rxn00134_c0), EC 2.7.1.20, 2.7.1.74
   ATP + Adenosine <-> ADP + AMP + H+  (cytosol_0)
   Genes: fig|572547.3.peg.1215

36. ATP:(d)GMP phosphotransferase (rxn01509_c0), EC 2.7.4.12, 2.7.4.8
   ATP + H+ + dGMP <-> ADP + dGDP  (cytosol_0)
   Genes: fig|572547.3.peg.1121 or fig|572547.3.peg.1121

37. 1 5 Phosphoribosyl 5 amino 4 carboxyimidazole L aspartate ligase ADP forming (rxn03147_c0), EC 6.3.2.6
   ATP + L-Aspartate + 5'-Phosphoribosyl-4-carboxy-5-aminoimidazole -> ADP + Phosphate + H+ + SAICAR  (cytosol_0)
   Genes: fig|572547.3.peg.1198 or fig|572547.3.peg.1203

38. ADPribose ribophosphohydrolase (rxn00775_c0), EC 3.6.1.-, 3.6.1.13, 3.6.1.21
   H2O + ADPribose -> AMP + 2 H+ + ribose-5-phosphate  (cytosol_0)
   Genes: fig|572547.3.peg.1051

39. ATP GTP 3 diphosphotransferase (rxn00303_c0), EC 2.7.6.5
   ATP + GTP <-> AMP + 2 H+ + Guanosine 5'-triphosphate,3'-diphosphate  (cytosol_0)
   Genes: fig|572547.3.peg.620

40. ATP dAMP phosphotransferase (rxn01127_c0), EC 2.7.4.11, 2.7.4.3
   ATP + H+ + dAMP <-> ADP + dADP  (cytosol_0)
   Genes: fig|572547.3.peg.671

41. 2'-Deoxyadenosine 5'-monophosphate phosphohydrolase (rxn01507_c0), EC 3.1.3.5
   H2O + dAMP -> Phosphate + Deoxyadenosine  (cytosol_0)
   Genes: fig|572547.3.peg.1625

42. ATP:carbamate phosphotransferase (rxn00114_c0), EC 2.7.2.2
   ATP + CO2 + NH3 <-> ADP + 2 H+ + Carbamoylphosphate  (cytosol_0)
   Genes: fig|572547.3.peg.215

43. 5-Hydroxyisourate amidohydrolase (rxn04453_c0), EC 3.5.2.17
   H2O + 5-Hydroxyisourate -> H+ + 5-Hydroxy-2-oxo-4-ureido-2,5-dihydro-1H-imidazole-5-carboxylate  (cytosol_0)
   Genes: fig|572547.3.peg.1654

44. rxn04457 (rxn04457_c0)
   5-Hydroxy-2-oxo-4-ureido-2,5-dihydro-1H-imidazole-5-carboxylate -> CO2 + (R)-Allantoin  (cytosol_0)
   Genes: unknown gene

45. 2 Deoxyadenosine 5 triphosphate oxydized thioredoxin 2 oxidoreductase (rxn05232_c0), EC 1.17.4.2
   ATP + trdrd -> H2O + dATP + trdox  (cytosol_0)
   Genes: fig|572547.3.peg.1618

46. ATP GDP phosphotransferase (rxn00237_c0), EC 2.7.4.6
   GDP + ATP -> GTP + ADP  (cytosol_0)
   Genes: unknown gene